# Phosphatidylcholine Biosynthesis PC(20:4(8Z,11Z,14Z,17Z)/18:3(6Z,9Z,12Z)) (PW168252)

Organism: Rattus norvegicus
Category: Metabolic
Propagated by homology from PW015617

## Reactions among these elements
1. Ethanolamine + Adenosine triphosphate => O-Phosphoethanolamine + Adenosine diphosphate + Hydrogen Ion; enzyme: Choline/ethanolamine kinase (Chka)
2. Cytidine triphosphate + O-Phosphoethanolamine => Pyrophosphate + CDP-ethanolamine; enzyme: Ethanolamine-phosphate cytidylyltransferase (Pcyt2)
3. CDP-ethanolamine + DG(20:4(8Z,11Z,14Z,17Z)/18:3(6Z,9Z,12Z)/0:0) => Cytidine monophosphate + PE(20:4(8Z,11Z,14Z,17Z)/18:3(6Z,9Z,12Z)); enzyme: Choline/ethanolaminephosphotransferase
4. S-Adenosylmethionine + PE(20:4(8Z,11Z,14Z,17Z)/18:3(6Z,9Z,12Z)) => S-Adenosylhomocysteine + PE-NMe(20:4(8Z,11Z,14Z,17Z)/18:3(6Z,9Z,12Z)); enzyme: Phosphatidylethanolamine N-methyltransferase
5. PE-NMe(20:4(8Z,11Z,14Z,17Z)/18:3(6Z,9Z,12Z)) + S-Adenosylmethionine => PE-NMe2(20:4(8Z,11Z,14Z,17Z)/18:3(6Z,9Z,12Z)) + S-Adenosylhomocysteine; enzyme: Phosphatidylethanolamine N-methyltransferase
6. S-Adenosylmethionine + PE-NMe2(20:4(8Z,11Z,14Z,17Z)/18:3(6Z,9Z,12Z)) => S-Adenosylhomocysteine + PC(20:4(8Z,11Z,14Z,17Z)/18:3(6Z,9Z,12Z)); enzyme: Phosphatidylethanolamine N-methyltransferase
7. Choline + Adenosine triphosphate => Phosphorylcholine + Adenosine diphosphate; enzyme: Choline/ethanolamine kinase (Chka)
8. Phosphorylcholine + Cytidine triphosphate + Hydrogen Ion => CDP-Choline + Pyrophosphate; enzyme: Choline-phosphate cytidylyltransferase (Pcyt1a)
9. CDP-Choline + DG(20:4(8Z,11Z,14Z,17Z)/18:3(6Z,9Z,12Z)/0:0) => Cytidine monophosphate + Hydrogen Ion + PC(20:4(8Z,11Z,14Z,17Z)/18:3(6Z,9Z,12Z)); enzyme: Choline/ethanolaminephosphotransferase
10. Phosphorylcholine => CDP-Choline; enzyme: Choline-phosphate cytidylyltransferase A (Pcyt2)
11. PS(20:4(8Z,11Z,14Z,17Z)/18:3(6Z,9Z,12Z)) => PE(20:4(8Z,11Z,14Z,17Z)/18:3(6Z,9Z,12Z)) + Carbon dioxide; enzyme: Phosphatidylserine decarboxylase

## Proteins
Ethanolamine-phosphate cytidylyltransferase (Pcyt2, Q6AZ30); Ethanolamine-phosphate cytidylyltransferase (Pcyt2, O88637); Phosphatidylethanolamine N-methyltransferase (Pemt, Q08388); Phosphatidylethanolamine N-methyltransferase (Pemt, Q5BK89); Choline-phosphate cytidylyltransferase; Choline/ethanolamine kinase; Choline/EthanolaminePhosphoTransferase

## Genes in the diagram
Pcyt1b, Etnk2, Selenoi, Pisd

## Metabolites
Adenosine diphosphate; Adenosine triphosphate; Carbon dioxide; CDP-Choline; CDP-ethanolamine; Choline; Cytidine monophosphate; Cytidine triphosphate; DG(20:4(8Z,11Z,14Z,17Z)/18:3(6Z,9Z,12Z)/0:0); Ethanolamine; Hydrogen Ion; O-Phosphoethanolamine; PC(20:4(8Z,11Z,14Z,17Z)/18:3(6Z,9Z,12Z)); PE(20:4(8Z,11Z,14Z,17Z)/18:3(6Z,9Z,12Z)); PE-NMe(20:4(8Z,11Z,14Z,17Z)/18:3(6Z,9Z,12Z)); PE-NMe2(20:4(8Z,11Z,14Z,17Z)/18:3(6Z,9Z,12Z)); Phosphorylcholine; PS(20:4(8Z,11Z,14Z,17Z)/18:3(6Z,9Z,12Z)); Pyrophosphate; S-Adenosylhomocysteine; S-Adenosylmethionine

## Summary
Phosphatidylcholines (PC) are a class of phospholipids that incorporate a phosphocholine headgroup into a diacylglycerol backbone. They are the most abundant phospholipid in eukaryotic cell membranes and has both structural and signalling roles. In eukaryotes, there exist two phosphatidylcholine biosynthesis pathways: the Kennedy pathway and the methylation pathway. The Kennedy pathway begins with the direct phosphorylation of free choline into phosphocholine followed by conversion into CDP-choline and subsequently phosphatidylcholine. It is the major synthesis route in animals. The methylation pathway involves the 3 successive methylations of phosphatidylethanolamine to form phosphatidylcholine. The first reaction of the Kennedy pathway involves the cytosol-localized enzyme choline/ethanolamine kinase catalyzing the conversion of choline into phosphocholine. Second, choline-phosphate cytidylyltransferase, localized to the endoplasmic reticulum membrane, catalyzes the conversion of phosphocholine to CDP-choline. Last, choline/ethanolaminephosphotransferase catalyzes phosphatidylcholine biosynthesis from CDP-choline. It requires either magnesium or manganese ions as cofactors. A parallel Kennedy pathway forms phosphatidylethanolamine from ethanolamine - the only difference being a different enzyme, ethanolamine-phosphate cytidylyltransferase, catalyzing the second step. Phosphatidylethanolamine is also synthesized from phosphatidylserine in the mitochondrial membrane by phosphatidylserine decarboxylase. Phosphatidylethanolamine funnels into the methylation pathway in which phosphatidylethanolamine N-methyltransferase (PEMT) then catalyzes three sequential N-methylation steps to convert phosphatidylethanolamine to phosphatidylcholine. PEMT uses S-adenosyl-L-methionine as a methyl donor.